metacyc_16_0_correct_with_REVERSE (sthiele/pyasp): glycocholate metabolism (bacteria)
Organism: an organism or community that the file does not name
4 reactions.
The model file names no subsystems; reactions are grouped by the subsystem or pathway that their identifiers have in BiGG, VMH, KEGG or MetaCyc, so a group may be only a fragment of its pathway.

- glycocholate: C26H42NO6 + H2O: H2O → cholate: C24H39O5 + glycine: C2H5NO2 in the CCO-CYTOSOL. Glycocholate amidohydrolase, no gene assigned.
- cholate: C24H39O5 + NAD+: C21H26N7O14P2 ⇌ 3-dehydrocholate: C24H37O5 + NADH: C21H27N7O14P2 + H+: H in the CCO-CYTOSOL. 3,7,12-trioxo-5beta-cholanate dehydrogenase, no gene assigned.
- 3-dehydrocholate: C24H37O5 + H+: H + NADH: C21H27N7O14P2 → isocholate: C24H39O5 + NAD+: C21H26N7O14P2 in the CCO-CYTOSOL. 3beta-hydroxysteroid dehydrogenase, no gene assigned.
- 3alpha,12alpha-dihydroxy-7-oxo-5beta-cholanate: C24H37O5 + NADPH: C21H26N7O17P3 + H+: H ⇌ 7-epicholate: C24H39O5 + NADP+: C21H25N7O17P3 in the CCO-CYTOSOL. 7-epicholate dehydrogenase, no gene assigned.